AGORA 1.03 Klebsiella pneumoniae pneumoniae MGH78578: Pentose and glucuronate interconversions
Organism: Klebsiella pneumoniae pneumoniae MGH78578
19 reactions and 23 genes.

- D-ribulose 5-phosphate(2-) <-> D-Arabinose 5-phosphate in the cytosol. arabinose-5-phosphate isomerase (EC 5.3.1.13), encoded by 272620.3.peg.3651.
- D-Arabitol + NAD+ <-> H+ + NADH + D-xylulose in the cytosol. D-arabitol dehydrogenase (EC 1.1.1.11), encoded by 272620.3.peg.2547.
- aldehydo-D-xylose <-> D-xylulose in the cytosol. xylose isomerase (EC 5.3.1.5), encoded by 272620.3.peg.3970 or 272620.3.peg.4736.
- D-Altronate -> 2-Dehydro-3-deoxy-D-gluconate + H2O in the cytosol. altronate hydrolase (EC 4.2.1.7), encoded by 272620.3.peg.3562.
- 2-Dehydro-3-deoxy-D-gluconate + ATP -> 2-Dehydro-3-deoxy-D-gluconate 6-phosphate + ADP + H+ in the cytosol. 2-dehydro-3-deoxygluconokinase (EC 2.7.1.178, 2.7.1.45), encoded by 272620.9.peg.3938.
- L-arabinose <-> L-Ribulose in the cytosol. L-arabinose isomerase (EC 5.3.1.4, 5.3.1.5), encoded by 272620.3.peg.61.
- D-glucuronate <-> D-Fructuronate in the cytosol. glucuronate isomerase (D-glucuronate) (EC 5.3.1.12), encoded by 272620.3.peg.3563.
- D-Mannonate + NAD+ <-> D-Fructuronate + H+ + NADH in the cytosol. Mannonate oxidoreductase (EC 1.1.1.57), no gene assigned.
- D-Galacturonate <-> D-Tagaturonate in the cytosol. glucuronate isomerase (D-galacturonate) (EC 5.3.1.12), encoded by 272620.3.peg.3563.
- D-Altronate + NAD+ <-> H+ + NADH + D-Tagaturonate in the cytosol. tagaturonate reductase (EC 1.1.1.58), encoded by 272620.3.peg.1654.
- 3-keto-L-gulonate-6-phosphate + H+ -> CO2 + L-Xylulose 5-phosphate in the cytosol. 3-keto-L-gulonate 6-phosphate decarboxylase (EC 4.1.1.85), encoded by 272620.3.peg.4604.
- L-Ribulose 5-phosphate <-> L-Xylulose 5-phosphate in the cytosol. L-ribulose-5-phosphate 3-epimerase, encoded by 272620.3.peg.1718 or 272620.3.peg.1756 or 272620.9.peg.3816 or 272620.3.peg.4605.
- H+ + (R)-lactaldehyde + NADPH <-> (R)-propane-1,2-diol + NADP+ in the cytosol. Lacaldehyde reductase (R-propane-1,2-diol forming), NADPH, encoded by 272620.3.peg.3220.
- D-Mannonate -> 2-Dehydro-3-deoxy-D-gluconate + H2O in the cytosol. D-mannonate hydrolyase (EC 4.2.1.8), encoded by 272620.3.peg.2610 or 272620.3.peg.3664.
- ATP + D-ribulose 5-phosphate(2-) <-> ADP + H+ + D-Ribulose 1,5-bisphosphate in the cytosol. ATP:D-ribulose-5-phosphate 1-phosphotransferase, encoded by 272620.3.peg.3783.
- L-Ribulose 5-phosphate <-> D-xylulose 5-phosphate(2-) in the cytosol. L-ribulose-phosphate 4-epimerase (EC 5.1.3.4), encoded by 272620.3.peg.60.
- NAD+ + D-ribitol <-> H+ + NADH + D-ribulose in the cytosol. ribitol dehydrogenase (EC 1.1.1.56), encoded by 272620.3.peg.2550.
- ATP + L-xylulose <-> ADP + H+ + L-Xylulose 1-phosphate in the cytosol. Rhamnulokinase, encoded by 272620.3.peg.4255.
- H2O + 2 NAD+ + UDPglucose <-> 3 H+ + 2 NADH + UDP-D-glucuronate in the cytosol. UDPglucoseNAD+ oxidoreductase, encoded by 272620.3.peg.2499 or 272620.3.peg.4324.